RNA polymerase - Lacticaseibacillus rhamnosus LOCK908
KEGG pathway lrc03020
Organism: Lacticaseibacillus rhamnosus LOCK908 (Prokaryotes > Bacteria > Bacilli > Lacticaseibacillus)
Projected from a reference pathway through KEGG orthologs, so not all of it need apply to this organism.
Class: Genetic Information Processing > Transcription

[Genes]
LOCK908_2570: DNA-directed RNA polymerase beta subunit [K03043; EC 2.7.7.6]
LOCK908_2569: DNA-directed RNA polymerase beta' subunit [K03046; EC 2.7.7.6]
LOCK908_2532: DNA-directed RNA polymerase alpha subunit [K03040; EC 2.7.7.6]
LOCK908_1710: DNA-directed RNA polymerase omega subunit [K03060; EC 2.7.7.6]
LOCK908_2634: DNA-directed RNA polymerase delta subunit [K03048]
